A KEGG organism pathway
Organism: Limnohabitans sp. 103DPR2 (Prokaryotes > Bacteria > Betaproteobacteria > Limnohabitans)
Genes are placed on KEGG's reference pathway by orthology. The organism may not use every step.

Reaction sequence 1:
1) 5-Phospho-alpha-D-ribose 1-diphosphate + L-Glutamine => 5-Phosphoribosylamine. 5-Phosphoribosylamine + Diphosphate + L-Glutamate <=> L-Glutamine + 5-Phospho-alpha-D-ribose 1-diphosphate + H2O (R01072, EC 2.4.2.14). Catalysed by amidophosphoribosyltransferase: purF (L103DPR2_02336).
2) 5-Phosphoribosylamine => 5'-Phosphoribosylglycinamide. ATP + 5-Phosphoribosylamine + Glycine <=> ADP + Orthophosphate + 5'-Phosphoribosylglycinamide (R04144, EC 6.3.4.13). Catalysed by phosphoribosylamine---glycine ligase: purD (L103DPR2_01997).
3) 5'-Phosphoribosylglycinamide => 5'-Phosphoribosyl-N-formylglycinamide. 10-Formyltetrahydrofolate + 5'-Phosphoribosylglycinamide <=> Tetrahydrofolate + 5'-Phosphoribosyl-N-formylglycinamide (R04325, EC 2.1.2.2). Catalysed by phosphoribosylglycinamide formyltransferase 1: purN (L103DPR2_02492). Alternatively: Formate + ATP + 5'-Phosphoribosylglycinamide <=> ADP + Orthophosphate + 5'-Phosphoribosyl-N-formylglycinamide (R06974, EC 6.3.1.21). Catalysed by phosphoribosylglycinamide formyltransferase 2: purT (L103DPR2_01668).
4) 5'-Phosphoribosyl-N-formylglycinamide => 2-(Formamido)-N1-(5'-phosphoribosyl)acetamidine. ATP + 5'-Phosphoribosyl-N-formylglycinamide + L-Glutamine + H2O <=> ADP + Orthophosphate + 2-(Formamido)-N1-(5'-phosphoribosyl)acetamidine + L-Glutamate (R04463, EC 6.3.5.3). Catalysed by phosphoribosylformylglycinamidine synthase: purL (L103DPR2_01811).
5) 2-(Formamido)-N1-(5'-phosphoribosyl)acetamidine => Aminoimidazole ribotide. ATP + 2-(Formamido)-N1-(5'-phosphoribosyl)acetamidine <=> ADP + Orthophosphate + Aminoimidazole ribotide (R04208, EC 6.3.3.1). Catalysed by phosphoribosylformylglycinamidine cyclo-ligase: purM (L103DPR2_02385).
6) Aminoimidazole ribotide => 5-Carboxyamino-1-(5-phospho-D-ribosyl)imidazole. ATP + Aminoimidazole ribotide + HCO3- <=> ADP + Orthophosphate + 5-Carboxyamino-1-(5-phospho-D-ribosyl)imidazole (R07404, EC 6.3.4.18). Catalysed by 5-(carboxyamino)imidazole ribonucleotide synthase: purK (L103DPR2_00161).
7) 5-Carboxyamino-1-(5-phospho-D-ribosyl)imidazole <=> 1-(5-Phospho-D-ribosyl)-5-amino-4-imidazolecarboxylate (R07405, EC 5.4.99.18). Catalysed by 5-(carboxyamino)imidazole ribonucleotide mutase: purE (L103DPR2_00162).
8) 1-(5-Phospho-D-ribosyl)-5-amino-4-imidazolecarboxylate <=> 1-(5'-Phosphoribosyl)-5-amino-4-(N-succinocarboxamide)-imidazole. ATP + 1-(5-Phospho-D-ribosyl)-5-amino-4-imidazolecarboxylate + L-Aspartate <=> ADP + Orthophosphate + 1-(5'-Phosphoribosyl)-5-amino-4-(N-succinocarboxamide)-imidazole (R04591, EC 6.3.2.6). Catalysed by phosphoribosylaminoimidazole-succinocarboxamide synthase: purC (L103DPR2_00165).
9) 1-(5'-Phosphoribosyl)-5-amino-4-(N-succinocarboxamide)-imidazole <=> 1-(5'-Phosphoribosyl)-5-amino-4-imidazolecarboxamide. 1-(5'-Phosphoribosyl)-5-amino-4-(N-succinocarboxamide)-imidazole <=> Fumarate + 1-(5'-Phosphoribosyl)-5-amino-4-imidazolecarboxamide (R04559, EC 4.3.2.2). Catalysed by adenylosuccinate lyase: purB (L103DPR2_00282).
10) 1-(5'-Phosphoribosyl)-5-amino-4-imidazolecarboxamide => 1-(5'-Phosphoribosyl)-5-formamido-4-imidazolecarboxamide. 10-Formyltetrahydrofolate + 1-(5'-Phosphoribosyl)-5-amino-4-imidazolecarboxamide <=> Tetrahydrofolate + 1-(5'-Phosphoribosyl)-5-formamido-4-imidazolecarboxamide (R04560, EC 2.1.2.3). Catalysed by phosphoribosylaminoimidazolecarboxamide formyltransferase / IMP cyclohydrolase: purH (L103DPR2_02566).
11) 1-(5'-Phosphoribosyl)-5-formamido-4-imidazolecarboxamide <=> IMP. IMP + H2O <=> 1-(5'-Phosphoribosyl)-5-formamido-4-imidazolecarboxamide (R01127, EC 3.5.4.10). Catalysed by phosphoribosylaminoimidazolecarboxamide formyltransferase / IMP cyclohydrolase: purH.

Reaction sequence 2 (genes listed for only part of it):
1) AMP => IMP. Reaction R00181. No gene is listed for this step.
2) IMP => Inosine. IMP + H2O <=> Inosine + Orthophosphate (R01126, EC 3.1.3.5). Catalysed by 5'-nucleotidase: L103DPR2_00648; 5'/3'-nucleotidase: surE (L103DPR2_02118).
3) From the substrate of step 1: AMP => Adenosine. AMP + H2O <=> Adenosine + Orthophosphate (R00183, EC 3.1.3.5). Catalysed by 5'-nucleotidase: L103DPR2_00648; 5'/3'-nucleotidase: surE.
4) Adenosine => Inosine. Adenosine + H2O <=> Inosine + Ammonia (R01560, EC 3.5.4.4). Catalysed by purine-nucleoside/S-methyl-5'-thioadenosine phosphorylase / adenosine deaminase: yfiH (L103DPR2_01572).
5) Inosine <=> Hypoxanthine. Inosine + Orthophosphate <=> Hypoxanthine + alpha-D-Ribose 1-phosphate (R01863, EC 2.4.2.1). Catalysed by purine-nucleoside/S-methyl-5'-thioadenosine phosphorylase / adenosine deaminase: yfiH; purine/pyrimidine-nucleoside phosphorylase: L103DPR2_02342.
6) Hypoxanthine => Xanthine. Hypoxanthine + NAD+ + H2O <=> Xanthine + NADH + H+ (R01768, EC 1.17.1.4). Catalysed by xanthine dehydrogenase small subunit: hcrC (L103DPR2_01156); xanthine dehydrogenase large subunit: xdhA (L103DPR2_01157).
7) Xanthine => Urate. Xanthine + NAD+ + H2O <=> Urate + NADH + H+ (R02103, EC 1.17.1.4). Catalysed by xanthine dehydrogenase small subunit: hcrC; xanthine dehydrogenase large subunit: xdhA.

Reaction sequence 3:
1) IMP => Xanthosine 5'-phosphate. IMP + NAD+ + H2O <=> Xanthosine 5'-phosphate + NADH + H+ (R01130, EC 1.1.1.205). Catalysed by IMP dehydrogenase: guaB (L103DPR2_01768).
2) Xanthosine 5'-phosphate => GMP. ATP + Xanthosine 5'-phosphate + Ammonia <=> AMP + Diphosphate + GMP (R01230, EC 6.3.5.2). Catalysed by GMP synthase (glutamine-hydrolysing): guaA (L103DPR2_01769), L103DPR2_02626. Alternatively: ATP + Xanthosine 5'-phosphate + L-Glutamine + H2O <=> AMP + Diphosphate + GMP + L-Glutamate (R01231, EC 6.3.5.2). Catalysed by GMP synthase (glutamine-hydrolysing): guaA, L103DPR2_02626.
3) GMP <=> GDP. ATP + GMP <=> ADP + GDP (R00332, EC 2.7.4.8). Catalysed by guanylate kinase: gmk (L103DPR2_01115).
4) GDP <=> GTP. ATP + GDP <=> ADP + GTP (R00330, EC 2.7.4.6). Catalysed by nucleoside-diphosphate kinase: ndk (L103DPR2_01837).

Reaction sequence 4:
1) IMP => N6-(1,2-Dicarboxyethyl)-AMP. GTP + IMP + L-Aspartate <=> GDP + Orthophosphate + N6-(1,2-Dicarboxyethyl)-AMP (R01135, EC 6.3.4.4). Catalysed by adenylosuccinate synthase: purA (L103DPR2_01823).
2) N6-(1,2-Dicarboxyethyl)-AMP => AMP. N6-(1,2-Dicarboxyethyl)-AMP <=> Fumarate + AMP (R01083, EC 4.3.2.2). Catalysed by adenylosuccinate lyase: purB.
3) AMP <=> ADP. ATP + AMP <=> 2 ADP (R00127, EC 2.7.4.3). Catalysed by adenylate kinase: adk (L103DPR2_01869).
4) ADP <=> ATP. ATP + NDP <=> ADP + Nucleoside triphosphate (R00331, EC 2.7.4.6). Catalysed by nucleoside-diphosphate kinase: ndk.

Reaction sequence 5:
1) ADP => dADP. dADP + Thioredoxin disulfide + H2O <=> Thioredoxin + ADP (R02017, EC 1.17.4.1). Catalysed by ribonucleoside-diphosphate reductase alpha chain: nrdZ (L103DPR2_02664), nrdA (L103DPR2_02727); ribonucleoside-diphosphate reductase beta chain: nrdB (L103DPR2_02728).
2) dADP <=> dATP. ATP + dADP <=> ADP + dATP (R01137, EC 2.7.4.6). Catalysed by nucleoside-diphosphate kinase: ndk.
3) New starting compound: GDP => dGDP. dGDP + Thioredoxin disulfide + H2O <=> GDP + Thioredoxin (R02019, EC 1.17.4.1). Catalysed by ribonucleoside-diphosphate reductase alpha chain: nrdZ, nrdA; ribonucleoside-diphosphate reductase beta chain: nrdB.
4) dGDP <=> dGTP. ATP + dGDP <=> ADP + dGTP (R01857, EC 2.7.4.6). Catalysed by nucleoside-diphosphate kinase: ndk.
5) New starting compound: CDP => dCDP. dCDP + Thioredoxin disulfide + H2O <=> Thioredoxin + CDP (R02024, EC 1.17.4.1). Catalysed by ribonucleoside-diphosphate reductase alpha chain: nrdZ, nrdA; ribonucleoside-diphosphate reductase beta chain: nrdB.
6) dCDP => dCTP. ATP + dCDP <=> ADP + dCTP (R02326, EC 2.7.4.6). Catalysed by nucleoside-diphosphate kinase: ndk.
7) New starting compound: UDP => dUDP. dUDP + Thioredoxin disulfide + H2O <=> Thioredoxin + UDP (R02018, EC 1.17.4.1). Catalysed by ribonucleoside-diphosphate reductase alpha chain: nrdZ, nrdA; ribonucleoside-diphosphate reductase beta chain: nrdB.
8) dUDP => dUTP. ATP + dUDP <=> ADP + dUTP (R02331, EC 2.7.4.6). Catalysed by nucleoside-diphosphate kinase: ndk.

Reaction sequence 6 (genes listed for only part of it):
1) GMP => Guanosine. GMP + H2O <=> Guanosine + Orthophosphate (R01227, EC 3.1.3.5). Catalysed by 5'-nucleotidase: L103DPR2_00648; 5'/3'-nucleotidase: surE.
2) Guanosine <=> Guanine. Guanosine + Orthophosphate <=> Guanine + alpha-D-Ribose 1-phosphate (R02147, EC 2.4.2.1). Catalysed by purine-nucleoside/S-methyl-5'-thioadenosine phosphorylase / adenosine deaminase: yfiH; purine/pyrimidine-nucleoside phosphorylase: L103DPR2_02342.
3) Guanine => Xanthine. Reaction R01676. No gene is listed for this step.
4) Xanthine => Urate. Reaction R02103 (hcrC, xdhA), as in step 7 of reaction sequence 2.

Further reactions:
- 5-Hydroxyisourate => 5-Hydroxy-2-oxo-4-ureido-2,5-dihydro-1H-imidazole-5-carboxylate. 5-Hydroxyisourate + H2O <=> 5-Hydroxy-2-oxo-4-ureido-2,5-dihydro-1H-imidazole-5-carboxylate (R06601, EC 3.5.2.17). Catalysed by 5-hydroxyisourate hydrolase: pucM (L103DPR2_01155).
- (S)-Allantoin <=> Allantoate. (S)-Allantoin + H2O <=> Allantoate (R02425, EC 3.5.2.5). Catalysed by allantoinase: pgdA (L103DPR2_01153).
- D-Ribose 5-phosphate => 5-Phospho-alpha-D-ribose 1-diphosphate. ATP + D-Ribose 5-phosphate <=> AMP + 5-Phospho-alpha-D-ribose 1-diphosphate (R01049, EC 2.7.6.1). Catalysed by ribose-phosphate pyrophosphokinase: prs (L103DPR2_00889).
- 1-(5'-Phosphoribosyl)-5-amino-4-imidazolecarboxamide <=> 5-Amino-4-imidazolecarboxyamide. 1-(5'-Phosphoribosyl)-5-amino-4-imidazolecarboxamide + Diphosphate <=> 5-Amino-4-imidazolecarboxyamide + 5-Phospho-alpha-D-ribose 1-diphosphate (R04378, EC 2.4.2.7). Catalysed by adenine phosphoribosyltransferase: apt (L103DPR2_00230).
- dAMP <=> dADP. ATP + dAMP <=> ADP + dADP (R01547, EC 2.7.4.3). Catalysed by adenylate kinase: adk.
- dAMP <=> Deoxyadenosine. dAMP + H2O <=> Deoxyadenosine + Orthophosphate (R02088, EC 3.1.3.5). Catalysed by 5'-nucleotidase: L103DPR2_00648; 5'/3'-nucleotidase: surE.
- AMP <=> Adenine. AMP + Diphosphate <=> Adenine + 5-Phospho-alpha-D-ribose 1-diphosphate (R00190, EC 2.4.2.7). Catalysed by adenine phosphoribosyltransferase: apt.
- Adenosine <=> Adenine. Adenosine + Orthophosphate <=> Adenine + alpha-D-Ribose 1-phosphate (R01561, EC 2.4.2.1). Catalysed by purine-nucleoside/S-methyl-5'-thioadenosine phosphorylase / adenosine deaminase: yfiH; purine/pyrimidine-nucleoside phosphorylase: L103DPR2_02342.
- Xanthosine 5'-phosphate => Xanthosine. Xanthosine 5'-phosphate + H2O <=> Xanthosine + Orthophosphate (R02719, EC 3.1.3.5). Catalysed by 5'-nucleotidase: L103DPR2_00648; 5'/3'-nucleotidase: surE.
- Xanthosine <=> Xanthine. Xanthosine + Orthophosphate <=> Xanthine + alpha-D-Ribose 1-phosphate (R02297, EC 2.4.2.1). Catalysed by purine/pyrimidine-nucleoside phosphorylase: L103DPR2_02342.
- Urea => HCO3- + Ammonia. Urea + 2 H2O <=> HCO3- + 2 Ammonia (R13420, EC 3.5.1.5). Catalysed by urease subunit alpha: ureC1 (L103DPR2_01137); urease subunit beta: ureB1 (L103DPR2_01138); urease subunit gamma: ureA (L103DPR2_01139).
- P1,P4-Bis(5'-adenosyl)tetraphosphate => ADP. P1,P4-Bis(5'-adenosyl)tetraphosphate + H2O <=> 2 ADP (R00125, EC 3.6.1.41). Catalysed by bis(5'-nucleosyl)-tetraphosphatase (symmetrical): apaH (L103DPR2_02366).
- ATP => 3',5'-Cyclic AMP. ATP <=> 3',5'-Cyclic AMP + Diphosphate (R00089, EC 4.6.1.1). Catalysed by adenylate cyclase: cyaA (L103DPR2_00002).
- GMP => IMP. IMP + Ammonia + NADP+ <=> GMP + NADPH + H+ (R01134, EC 1.7.1.7). Catalysed by GMP reductase: guaC (L103DPR2_01182).
- dGTP => dGMP. dGTP + H2O <=> dGMP + Diphosphate (R01855, EC 3.6.1.-). Catalysed by XTP/dITP diphosphohydrolase: rdgB (L103DPR2_01118).
- dGMP <=> Deoxyguanosine. dGMP + H2O <=> Deoxyguanosine + Orthophosphate (R01968, EC 3.1.3.5). Catalysed by 5'-nucleotidase: L103DPR2_00648; 5'/3'-nucleotidase: surE.
- dGMP <=> dGDP. ATP + dGMP <=> ADP + dGDP (R02090, EC 2.7.4.8). Catalysed by guanylate kinase: gmk.
- N6-Succino-2-amino-2'-deoxyadenylate => dZMP. N6-Succino-2-amino-2'-deoxyadenylate <=> dZMP + Fumarate (R12851, EC 4.3.2.2). Catalysed by adenylosuccinate lyase: purB.
- dZMP => dZDP. dZMP + ATP <=> dZDP + ADP (R12852, EC 2.7.4.8). Catalysed by guanylate kinase: gmk.
- dZDP => dZTP. dZDP + ATP <=> dZTP + ADP (R12853, EC 2.7.4.6). Catalysed by nucleoside-diphosphate kinase: ndk.
- dGTP => Deoxyguanosine. dGTP + H2O <=> Deoxyguanosine + Triphosphate (R01856, EC 3.1.5.1). Catalysed by dGTPase: dgt (L103DPR2_00717).
- GTP => Guanosine 3'-diphosphate 5'-triphosphate. ATP + GTP <=> AMP + Guanosine 3'-diphosphate 5'-triphosphate (R00429, EC 2.7.6.5). Catalysed by GTP pyrophosphokinase: relA (L103DPR2_02075); GTP diphosphokinase / guanosine-3',5'-bis(diphosphate) 3'-diphosphatase: spoT (L103DPR2_01113).
- Guanosine 3'-diphosphate 5'-triphosphate <=> Guanosine 3',5'-bis(diphosphate). Guanosine 3'-diphosphate 5'-triphosphate + H2O <=> Guanosine 3',5'-bis(diphosphate) + Orthophosphate (R03409, EC 3.6.1.11, 3.6.1.40). Catalysed by exopolyphosphatase / guanosine-5'-triphosphate,3'-diphosphate pyrophosphatase: ppx (L103DPR2_01080).
- Guanosine 3',5'-bis(diphosphate) <=> GDP. Guanosine 3',5'-bis(diphosphate) + H2O <=> GDP + Diphosphate (R00336, EC 3.1.7.2). Catalysed by GTP diphosphokinase / guanosine-3',5'-bis(diphosphate) 3'-diphosphatase: spoT.
- GTP => 3',5'-Cyclic GMP. GTP <=> 3',5'-Cyclic GMP + Diphosphate (R00434, EC 4.6.1.1). Catalysed by adenylate cyclase: cyaA.
- IDP <=> ITP. ATP + IDP <=> ADP + ITP (R00722, EC 2.7.4.6). Catalysed by nucleoside-diphosphate kinase: ndk.
- ITP => IMP. ITP + H2O <=> IMP + Diphosphate (R00720, EC 3.6.1.66). Catalysed by XTP/dITP diphosphohydrolase: rdgB.
- ADP-ribose => D-Ribose 5-phosphate. ADP-ribose + H2O <=> AMP + D-Ribose 5-phosphate (R01054, EC 3.6.1.13, 3.6.1.-). Catalysed by ADP-ribose diphosphatase: nudF (L103DPR2_01379).
- XTP => Xanthosine 5'-phosphate. XTP + H2O <=> Xanthosine 5'-phosphate + Diphosphate (R02720, EC 3.6.1.66). Catalysed by XTP/dITP diphosphohydrolase: rdgB.
- dIDP <=> dITP. ATP + dIDP <=> ADP + dITP (R03530, EC 2.7.4.6). Catalysed by nucleoside-diphosphate kinase: ndk.
- dITP => 2'-Deoxyinosine 5'-phosphate. dITP + H2O <=> 2'-Deoxyinosine 5'-phosphate + Diphosphate (R03531, EC 3.6.1.66). Catalysed by XTP/dITP diphosphohydrolase: rdgB.
- 3'-AMP => Adenosine. 3'-AMP + H2O <=> Adenosine + Orthophosphate (R01562, EC 3.1.3.6). Catalysed by 5'/3'-nucleotidase: surE.
- Guanosine 3'-phosphate => Guanosine. Guanosine 3'-phosphate + H2O <=> Guanosine + Orthophosphate (R02148, EC 3.1.3.6). Catalysed by 5'/3'-nucleotidase: surE.
- Sulfate => Adenylyl sulfate. ATP + Sulfate <=> Diphosphate + Adenylyl sulfate (R00529, EC 2.7.7.4). Catalysed by sulfate adenylyltransferase subunit 1: cysN (L103DPR2_01898); sulfate adenylyltransferase subunit 2: cysD (L103DPR2_01897).

The pathway described above: Purine metabolism - Limnohabitans sp. 103DPR2
KEGG pathway lim00230
Class: Metabolism > Nucleotide metabolism

Modules complete in this genome:
- De novo purine biosynthesis, PRPP + glutamine => IMP (M00048)
- Adenine ribonucleotide biosynthesis, IMP => ADP,ATP (M00049)
- Guanine ribonucleotide biosynthesis, IMP => GDP,GTP (M00050)
- Deoxyribonucleotide biosynthesis, ADP/GDP/CDP/UDP => dATP/dGTP/dCTP/dUTP (M00053)
- PRPP biosynthesis, ribose-5P => PRPP (M00005)
- Adenine ribonucleotide degradation, AMP => Urate (M00958)
